# Alanine, aspartate and glutamate metabolism - Cyanobacterium endosymbiont of Epithemia clementina
KEGG pathway ceec00250
Organism: Cyanobacterium endosymbiont of Epithemia clementina (Prokaryotes > Bacteria > Cyanobacteriota > unclassified Cyanobacteria)
Genes are placed on KEGG's reference pathway by orthology. The organism may not use every step.
Only part of this genome's gene assignments is listed here.
Class: Metabolism > Amino acid metabolism

Reactions
  L-Glutamate => L-Glutamine. ATP + L-Glutamate + Ammonia <=> ADP + Orthophosphate + L-Glutamine (R00253, EC 6.3.1.2). Catalysed by glutamine synthetase: glnA (P3F56_08495).
  L-Glutamine => Ammonia + L-Glutamate. L-Glutamine + H2O <=> L-Glutamate + Ammonia (R00256, EC 3.5.1.2, 6.3.5.5). Catalysed by carbamoyl-phosphate synthase large subunit: carB (P3F56_09460); carbamoyl-phosphate synthase small subunit: carA (P3F56_04810); phosphoribosylformylglycinamidine synthase subunit PurQ / glutaminase: purQ (P3F56_02260).
  L-Glutamine => Carbamoyl phosphate. 2 ATP + L-Glutamine + HCO3- + H2O <=> 2 ADP + Orthophosphate + L-Glutamate + Carbamoyl phosphate (R00575, EC 6.3.5.5). Catalysed by carbamoyl-phosphate synthase large subunit: carB; carbamoyl-phosphate synthase small subunit: carA.
  L-Glutamine => D-Glucosamine 6-phosphate. L-Glutamine + D-Fructose 6-phosphate <=> L-Glutamate + D-Glucosamine 6-phosphate (R00768, EC 2.6.1.16). Catalysed by glutamine---fructose-6-phosphate transaminase (isomerizing): glmS (P3F56_06250).
  L-Glutamine => 5-Phosphoribosylamine. 5-Phosphoribosylamine + Diphosphate + L-Glutamate <=> L-Glutamine + 5-Phospho-alpha-D-ribose 1-diphosphate + H2O (R01072, EC 2.4.2.14). Catalysed by amidophosphoribosyltransferase: purF (P3F56_09730).
  Pyruvate => L-Alanine. L-Alanine + NAD+ + H2O <=> Pyruvate + Ammonia + NADH + H+ (R00396, EC 1.4.1.1). Catalysed by alanine dehydrogenase: ald (P3F56_01630).
  L-Aspartate <=> Oxaloacetate. L-Aspartate + 2-Oxoglutarate <=> Oxaloacetate + L-Glutamate (R00355, EC 2.6.1.1). Catalysed by aspartate aminotransferase: P3F56_03765.
  L-Aspartate => Oxaloacetate. L-Aspartate + H2O + Oxygen <=> Oxaloacetate + Ammonia + Hydrogen peroxide (R00357, EC 1.4.3.16). Catalysed by L-aspartate oxidase: nadB (P3F56_08260).
  L-Aspartate => N6-(1,2-Dicarboxyethyl)-AMP. GTP + IMP + L-Aspartate <=> GDP + Orthophosphate + N6-(1,2-Dicarboxyethyl)-AMP (R01135, EC 6.3.4.4). Catalysed by adenylosuccinate synthase: P3F56_05100.
  N6-(1,2-Dicarboxyethyl)-AMP => Fumarate. N6-(1,2-Dicarboxyethyl)-AMP <=> Fumarate + AMP (R01083, EC 4.3.2.2). Catalysed by adenylosuccinate lyase: purB (P3F56_09335).
  L-Aspartate => N-Carbamoyl-L-aspartate. Carbamoyl phosphate + L-Aspartate <=> Orthophosphate + N-Carbamoyl-L-aspartate (R01397, EC 2.1.3.2). Catalysed by aspartate carbamoyltransferase catalytic subunit: P3F56_02890.
  N-(L-Arginino)succinate => Fumarate. N-(L-Arginino)succinate <=> Fumarate + L-Arginine (R01086, EC 4.3.2.1). Catalysed by argininosuccinate lyase: argH (P3F56_01400).
